One subsystem of AGORA2 Escherichia coli FVEC1412, a genome-scale metabolic model of Escherichia coli FVEC1412, version 2.01: 3 reactions and 10 genes.

1. Superoxide Dismutase, EC 1.15.1.1
   2 proton + 2 superoxide -> Hydrogen peroxide + O2  (cytosol)
   Genes: ECGG_RS00695 or (ECGG_RS12175 or WP_000007283.1) or ECGG_RS12225 or WP_001297064.1 or WP_001296937.1

2. hydrogen peroxide reductase (thioredoxin), EC 1.11.1.7
   Hydrogen peroxide + Reduced thioredoxin -> 2 Water + Oxidized thioredoxin  (cytosol)
   Genes: WP_001267176.1 or ECGG_RS01300

3. Hydrogen-Peroxide:Hydrogen-Peroxide Oxidoreductase Ec:1.11.1.6
   2 Hydrogen peroxide -> 2 Water + O2  (cytosol)
   Genes: (ECGG_RS00515 or ECGG_RS11815) or (ECGG_RS00515 or ECGG_RS11815)

Genes: ECGG_RS00695, ECGG_RS12175, WP_000007283.1, ECGG_RS12225, WP_001297064.1, WP_001296937.1, WP_001267176.1, ECGG_RS01300, ECGG_RS00515, ECGG_RS11815

Subsystem: ROS detoxification